One subsystem of Pseudomonas putida GB-1 (ModelSEED/ProjectNotebooks), a genome-scale metabolic model of Pseudomonas putida: 15 reactions and 12 genes.
The model file names no subsystems; reactions are grouped by the subsystem or pathway that their identifiers have in BiGG, VMH, KEGG or MetaCyc, so a group may be only a fragment of its pathway.

- GTP + H2O -> Formamidopyrimidine nucleoside triphosphate in the cytosol. GTP 7,8-8,9-dihydrolase (EC 3.5.4.16), encoded by peg_5377 or peg_1392.
- Formamidopyrimidine nucleoside triphosphate + H2O <-> Formate + 2,5-Diaminopyrimidine nucleoside triphosphate + H+ in the cytosol. Formamidopyrimidine nucleoside triphosphate 7,8-8,9-dihydrolase (EC 3.5.4.16), encoded by peg_5377 or peg_1392.
- 2,5-Diaminopyrimidine nucleoside triphosphate <-> 2,5-Diamino-6-(5'-triphosphoryl-3',4'-trihydroxy-2'-oxopentyl)- amino-4-oxopyrimidine in the cytosol. GTP 7,8-8,9-dihydrolase (EC 3.5.4.16), encoded by peg_5377 or peg_1392.
- 2,5-Diamino-6-(5'-triphosphoryl-3',4'-trihydroxy-2'-oxopentyl)- amino-4-oxopyrimidine -> H2O + 7,8-Dihydroneopterin 3'-triphosphate in the cytosol. 2-Amino-4-hydroxy-6-(erythro-1,2,3-trihydroxypropyl) (EC 3.5.4.16), encoded by peg_5377 or peg_1392.
- 3 H2O + 7,8-Dihydroneopterin 3'-triphosphate -> 3 H+ + 3 Phosphate + Dihydroneopterin in the cytosol. 2-Amino-4-hydroxy-6-(erythro-1,2,3-trihydroxypropyl) (EC 3.1.3.1), encoded by GAP.
- Dihydroneopterin <-> Glycolaldehyde + 6-hydroxymethyl dihydropterin in the cytosol. 2-Amino-4-hydroxy-6-(D-erythro-1,2,3-trihydroxypropyl)-7,8- (EC 4.1.2.25), encoded by peg_418.
- ATP + 6-hydroxymethyl dihydropterin <-> 2-Amino-4-hydroxy-6-hydroxymethyl-7-8-dihydropteridinediphosphate + AMP in the cytosol. ATP:2-amino-4-hydroxy-6-hydroxymethyl-7,8-dihydropteridine (EC 2.7.6.3), encoded by peg_4667 or peg_419.
- ABEE + 2-Amino-4-hydroxy-6-hydroxymethyl-7-8-dihydropteridinediphosphate -> Dihydropteroate + PPi in the cytosol. 2-Amino-4-hydroxy-6-hydroxymethyl-7,8-dihydropteridine- (EC 2.5.1.15), encoded by peg_4688.
- L-Glutamate + Dihydropteroate + ATP -> Dihydrofolate + H+ + Phosphate + ADP in the cytosol. 7,8-dihydropteroate:L-glutamate ligase (ADP-forming) (EC 6.3.2.12, 6.3.2.17), encoded by peg_1520.
- ABEE + 6-hydroxymethyl dihydropterin <-> H2O + Dihydropteroate in the cytosol. 2-Amino-4-hydroxy-6-hydroxymethyl-7,8-dihydropteridine:4- (EC 2.5.1.15), encoded by peg_4688.
- L-Glutamine + Chorismate <-> L-Glutamate + ADC in the cytosol. chorismate:L-glutamine aminotransferase (EC 2.6.1.85), encoded by peg_1917 or peg_445.
- L-Glutamate + Tetrahydrofolate + ATP -> THF-L-glutamate + H+ + Phosphate + ADP in the cytosol. Tetrahydrofolate:L-glutamate gamma-ligase (ADP-forming) (EC 6.3.2.17), encoded by peg_1520.
- ADC -> ABEE + Pyruvate + H+ in the cytosol. 4-amino-4-deoxychorismate pyruvate-lyase (EC 4.1.3.38), encoded by peg_1482.
- H+ + Dihydrobiopterin + NADH <-> Tetrahydrobiopterin + NAD in the cytosol. NADH:6,7-dihydropteridine oxidoreductase (EC 1.5.1.34, 1.6.99.7), encoded by peg_2062.
- NADPH + H+ + Dihydrobiopterin <-> Tetrahydrobiopterin + NADP in the cytosol. NADPH:6,7-dihydropteridine oxidoreductase (EC 1.5.1.34), encoded by peg_2062.

Subsystem: Folate biosynthesis